One subsystem of Ruminococcus torques ATCC 27756 (Venkateshwaran-32/microbiome_butyrate_production_research-), a genome-scale metabolic model of [Ruminococcus] torques ATCC 27756: 8 reactions and 6 genes.

1. L,L-diaminopimelate aminotransferase, EC 2.6.1.83
   LL-2,6-Diaminoheptanedioate + 2-Oxoglutarate ⇌ L-glutamate(1-) + Water + proton + 2,3,4,5-Tetrahydrodipicolinate  (cytoplasm)
   Genes: 411460.6.peg.409

2. 6-Amino-2-oxohexanoate cyclation
   6-amino-2-oxohexanoic acid ⇌ 1-piperideine-2-carboxylate + Water  (cytoplasm)

3. diaminopimelate epimerase, EC 5.1.1.7
   LL-2,6-Diaminoheptanedioate ⇌ meso-2,6-Diaminoheptanedioate  (cytoplasm)
   Genes: 411460.6.peg.1591

4. diaminopimelate decarboxylase, EC 4.1.1.20
   meso-2,6-Diaminoheptanedioate + proton → carbon dioxide + L-lysinium(1+)  (cytoplasm)
   Genes: 411460.6.peg.1329

5. lysine decarboxylase, EC 4.1.1.18
   proton + L-lysinium(1+) → 1,5-Diaminopentane + carbon dioxide  (cytoplasm)
   Genes: 411460.6.peg.965

6. dihydrodipicolinate synthase, EC 4.3.3.7
   L-Aspartate 4-semialdehyde + pyruvate → 2,3-Dihydrodipicolinate + 2 Water + proton  (cytoplasm)
   Genes: 411460.6.peg.1040

7. dihydrodipicolinate reductase (NADPH), EC 1.3.1.26
   2,3-Dihydrodipicolinate + proton + Nicotinamide adenine dinucleotide phosphate - reduced → Nicotinamide adenine dinucleotide phosphate + 2,3,4,5-Tetrahydrodipicolinate  (cytoplasm)
   Genes: 411460.6.peg.1410

8. L-2-Amino-6-oxopimelate conversion to 2,3,4,5-Tetrahydrodipicolinate (spontaneous)
   L-2-Amino-6-oxopimelate → Water + proton + 2,3,4,5-Tetrahydrodipicolinate  (cytoplasm)

Subsystem: Lysine metabolism